One subsystem of Fischerella-sp-NIES-3754 (paromita98/RECONSTRUCTION-OF-GENOME-SCALE-METABOLIC-MODEL), a genome-scale metabolic model of an organism or community that the file does not name: 3 reactions and 1 gene.

- ATP + L-Arabinose => H+ + ADP + beta-L-Arabinose 1-phosphate in the cytosol. ATP:L-arabinose 1-phosphotransferase (EC 2.7.1.46), encoded by NZ_AP017305_1_934990_933920.
- ATP + beta-L-Arabinose => H+ + ADP + beta-L-Arabinose 1-phosphate in the cytosol. ATP:L-arabinose 1-phosphotransferase (EC 2.7.1.46), encoded by NZ_AP017305_1_934990_933920.
- ATP + alpha-L-Arabinose => H+ + ADP + beta-L-Arabinose 1-phosphate in the cytosol. ATP:L-arabinose 1-phosphotransferase (EC 2.7.1.46), encoded by NZ_AP017305_1_934990_933920.

Subsystem: UDP-beta-L-arabinose biosynthesis II (from beta-L-arabinose)